Cysteine and methionine metabolism in an organism or community that the file does not name
Subsystem of Model Exported from COBRA Toolbox (emilpaulitz/PCM), a genome-scale metabolic model of an organism or community that the file does not name. It holds 43 reactions and 15 genes.

1. ATP:L-aspartate 4-phosphotransferase, EC 2.7.2.4
   Adenosine 5-triphosphate + Aspartate + 42.631 prot_G00850 => Adenosine 5-diphosphate + Aspartyl-4-phosphate  (chloroplast)
   Genes: ATTsu_0_3G11090

2. L-Aspartate-4-semialdehyde:NADP+ oxidoreductase (phosphorylating) (reversible), EC 1.2.1.11
   NADPH + H+, proton + Aspartyl-4-phosphate + 0.447799 prot_standard => NADP+ + Orthophosphate + Aspartate 4-semialdehyde  (chloroplast)

3. L-Homoserine:NAD+ oxidoreductase (reversible), EC 1.1.1.3
   NADH + H+, proton + Aspartate 4-semialdehyde + 0.157385 prot_G00966 => Homoserine + NAD+  (chloroplast)
   Genes: ATTsu_0_4G27140

4. H-Ser kinase, EC 2.7.1.39
   Adenosine 5-triphosphate + Homoserine + 0.216762 prot_G00636 => Adenosine 5-diphosphate + H+, proton + O-Phosphohomoserine  (chloroplast)
   Genes: ATTsu_0_2G17320

5. L-Cysteine:2-oxoglutarate aminotransferase, EC 2.6.1.1
   alpha-Ketoglutarate, 2-Oxoglutarate + H+, proton + Cysteine + 0.0205236 prot_G00598 => Glutamate + Mercaptopyruvate  (chloroplast)
   Genes: ATTsu_0_2G22060

6. L-Cysteine:2-oxoglutarate aminotransferase (reversible), EC 2.6.1.1
   Glutamate + Mercaptopyruvate + 0.0205236 prot_G00598 => alpha-Ketoglutarate, 2-Oxoglutarate + H+, proton + Cysteine  (chloroplast)
   Genes: ATTsu_0_2G22060

7. L-Cysteine:2-oxoglutarate aminotransferase, EC 2.6.1.1
   alpha-Ketoglutarate, 2-Oxoglutarate + H+, proton + Cysteine + 0.0206335 prot_G01001 => Glutamate + Mercaptopyruvate  (chloroplast)
   Genes: ATTsu_0_4G39200

8. L-Cysteine:2-oxoglutarate aminotransferase (reversible), EC 2.6.1.1
   Glutamate + Mercaptopyruvate + 0.0206335 prot_G01001 => alpha-Ketoglutarate, 2-Oxoglutarate + H+, proton + Cysteine  (chloroplast)
   Genes: ATTsu_0_4G39200

9. 3-Phosphoserine:2-oxoglutarate aminotransferase, EC 2.6.1.52
   alpha-Ketoglutarate, 2-Oxoglutarate + O-Phosphoserine + 0.747377 prot_G00618 => Glutamate + 3-Phosphohydroxypyruvate  (chloroplast)
   Genes: ATTsu_0_2G17650

10. 3-Phosphoserine:2-oxoglutarate aminotransferase (reversible), EC 2.6.1.52
   Glutamate + 3-Phosphohydroxypyruvate + 0.747377 prot_G00618 => alpha-Ketoglutarate, 2-Oxoglutarate + O-Phosphoserine  (chloroplast)
   Genes: ATTsu_0_2G17650

11. 3-Phosphoserine:2-oxoglutarate aminotransferase, EC 2.6.1.52
   alpha-Ketoglutarate, 2-Oxoglutarate + O-Phosphoserine + 0.757722 prot_G01018 => Glutamate + 3-Phosphohydroxypyruvate  (chloroplast)
   Genes: ATTsu_0_4G42940

12. 3-Phosphoserine:2-oxoglutarate aminotransferase (reversible), EC 2.6.1.52
   Glutamate + 3-Phosphohydroxypyruvate + 0.757722 prot_G01018 => alpha-Ketoglutarate, 2-Oxoglutarate + O-Phosphoserine  (chloroplast)
   Genes: ATTsu_0_4G42940

13. O-phospho-L-serine:hydrogen-sulfide 2-amino-2-carboxyethyltransferase, EC 2.5.1.47
   H+, proton + O-Phosphoserine + Hydrosulfide + 0.0581953 prot_G00532 => Orthophosphate + Cysteine  (chloroplast)
   Genes: ATTsu_0_2G42890

14. CTH synthase, EC 2.5.1.48
   Cysteine + O-Phosphohomoserine + 0.114183 prot_G00909 => Orthophosphate + Cystathionine  (chloroplast)
   Genes: ATTsu_0_3G10130

15. L-serine hydro-lyase (adding homocysteine; L-cystathionine-forming) (reversible), EC 4.2.1.22
   H2O, water + Cystathionine + 0.447799 prot_standard => Homocysteine + Serine  (chloroplast)
   Note: Evidence and GPR from Uniprot or BRENDA

16. L-serine hydro-lyase (adding homocysteine; L-cystathionine-forming), EC 4.2.1.22
   Homocysteine + Serine + 0.447799 prot_standard => H2O, water + Cystathionine  (chloroplast)
   Note: Evidence and GPR from Uniprot or BRENDA

17. ATP:L-methionine S-adenosyltransferase, EC 2.5.1.6
   H2O, water + Adenosine 5-triphosphate + L-Methionine + 0.447799 prot_standard => Orthophosphate + Diphosphate, Pyrophosphate + S-Adenosylmethionine  (chloroplast)
   Note: Evidence and GPR from Uniprot or BRENDA

18. S-adenosyl-L-homocysteine hydrolase, EC 3.13.2.1
   H2O, water + Adenosylhomocysteine + 0.447799 prot_standard => Adenosine + Homocysteine  (chloroplast)
   Note: Evidence and GPR from Uniprot or BRENDA

19. 5-Methyltetrahydropteroyltri-L-glutamate:L-homocysteine S-methyltransferase, EC 2.1.1.14
   5-Methyltetrahydropteroyltri-L-glutamate + Homocysteine + 35.1426 prot_G01301 => L-Methionine + Tetrahydropteroyltri-L-glutamate  (chloroplast)
   Genes: ATTsu_0_5G28600

20. O-succinyl-L-homoserine succinate-lyase (deaminating; 2-oxobutanoate-forming), EC 2.5.1.48
   H2O, water + O-Succinyl-L-homoserine + 0.447799 prot_standard => Succinate + 2-Oxobutanoate + Ammonia  (chloroplast)
   Note: Imported from aragem model, gpr from Uniprot

21. O-succinyl-L-homoserine succinate-lyase (adding cysteine) (reversible), EC 2.5.1.48
   Succinate + Cystathionine + 0.447799 prot_standard => Cysteine + O-Succinyl-L-homoserine  (chloroplast)
   Note: Imported from aragem model, gpr from Uniprot

22. cysteine racemase, EC 5.1.1.10
   Cysteine + 0.447799 prot_standard => D-Cysteine  (chloroplast)
   Note: Evidence and GPR from Uniprot or BRENDA

23. D-cysteine sulfide-lyase (deaminating; pyruvate-forming), EC 4.4.1.15
   H2O, water + D-Cysteine + 0.447799 prot_standard => Pyruvate + H+, proton + Hydrosulfide + Ammonia  (chloroplast)
   Note: Imported from aragem model, gpr from Uniprot

24. O4-succinyl-L-homoserine:hydrogen sulfide S-(3-amino-3-carboxypropyl)transferase;, EC 2.5.1.48
   H+, proton + O-Succinyl-L-homoserine + Hydrosulfide + 0.447799 prot_standard => Succinate + Homocysteine  (chloroplast)
   Note: Imported from aragem model, gpr from Uniprot

25. 3-Phospho-D-glycerate:NAD+ 2-oxidoreductase (reversible), EC 1.1.1.95
   NADH + H+, proton + 3-Phosphohydroxypyruvate + 0.00622726 prot_G00368 => 3-Phosphoglycerate + NAD+  (chloroplast)
   Genes: ATTsu_0_1G26450

26. 3-Phospho-D-glycerate:NAD+ 2-oxidoreductase, EC 1.1.1.95
   3-Phosphoglycerate + NAD+ + 0.103971 prot_G00368 => NADH + H+, proton + 3-Phosphohydroxypyruvate  (chloroplast)
   Genes: ATTsu_0_1G26450

27. 3-Phospho-D-glycerate:NAD+ 2-oxidoreductase (reversible), EC 1.1.1.95
   NADH + H+, proton + 3-Phosphohydroxypyruvate + 0.00581177 prot_G00956 => 3-Phosphoglycerate + NAD+  (chloroplast)
   Genes: ATTsu_0_3G28790

28. 3-Phospho-D-glycerate:NAD+ 2-oxidoreductase, EC 1.1.1.95
   3-Phosphoglycerate + NAD+ + 0.0970338 prot_G00956 => NADH + H+, proton + 3-Phosphohydroxypyruvate  (chloroplast)
   Genes: ATTsu_0_3G28790

29. 3-Phospho-D-glycerate:NAD+ 2-oxidoreductase (reversible), EC 1.1.1.95
   NADH + H+, proton + 3-Phosphohydroxypyruvate + 0.00591697 prot_G01104 => 3-Phosphoglycerate + NAD+  (chloroplast)
   Genes: ATTsu_0_4G41510

30. 3-Phospho-D-glycerate:NAD+ 2-oxidoreductase, EC 1.1.1.95
   3-Phosphoglycerate + NAD+ + 0.0987901 prot_G01104 => NADH + H+, proton + 3-Phosphohydroxypyruvate  (chloroplast)
   Genes: ATTsu_0_4G41510

31. L-homoserine:NADP+ oxidoreductase (reversible), EC 1.1.1.3
   NADPH + H+, proton + Aspartate 4-semialdehyde + 0.157385 prot_G00966 => NADP+ + Homoserine  (chloroplast)
   Genes: ATTsu_0_4G27140

32. L-Homoserine:NAD+ oxidoreductase, EC 1.1.1.3
   Homoserine + NAD+ + 0.157385 prot_G00966 => NADH + H+, proton + Aspartate 4-semialdehyde  (chloroplast)
   Genes: ATTsu_0_4G27140

33. succinyl-CoA:L-homoserine O-succinyltransferase, EC 2.3.1.46
   H+, proton + Succinyl-CoA + Homoserine + 0.447799 prot_standard => O-Succinyl-L-homoserine + CoA  (chloroplast)

34. succinyl-CoA:L-homoserine O-succinyltransferase (reversible), EC 2.3.1.46
   O-Succinyl-L-homoserine + CoA + 0.447799 prot_standard => H+, proton + Succinyl-CoA + Homoserine  (chloroplast)

35. L-homoserine:NADP+ oxidoreductase, EC 1.1.1.3
   NADP+ + Homoserine + 0.157385 prot_G00966 => NADPH + H+, proton + Aspartate 4-semialdehyde  (chloroplast)
   Genes: ATTsu_0_4G27140

36. L-Aspartate-4-semialdehyde:NADP+ oxidoreductase (phosphorylating), EC 1.2.1.11
   NADP+ + Orthophosphate + Aspartate 4-semialdehyde + 0.447799 prot_standard => NADPH + H+, proton + Aspartyl-4-phosphate  (chloroplast)

37. O-succinyl-L-homoserine succinate-lyase (adding cysteine), EC 2.5.1.48
   Cysteine + O-Succinyl-L-homoserine + 0.447799 prot_standard => Succinate + Cystathionine  (chloroplast)
   Note: Imported from aragem model, gpr from Uniprot

38. O3-acetyl-L-serine:hydrogen-sulfide 2-amino-2-carboxyethyltransferase;, EC 2.5.1.47
   O-Acetyl-L-serine + Hydrosulfide + 0.0413889 prot_G00532 => Acetate + Cysteine  (chloroplast)
   Genes: ATTsu_0_2G42890

39. L-serine hydro-lyase, EC 4.3.1.17
   Serine + 0.447799 prot_standard => H2O, water + Dehydroalanine  (chloroplast)
   Note: Evidence and GPR from Uniprot or BRENDA

40. 3-mercaptopyruvate:sulfide sulfurtransferase, EC 2.8.1.2
   Thioredoxin + Mercaptopyruvate + 0.447799 prot_standard => Pyruvate + 2 H+, proton + Thioredoxin disulfide + Hydrosulfide  (chloroplast)
   Note: Evidence and GPR from Uniprot or BRENDA

41. ATP:L-aspartate 4-phosphotransferase, EC 2.7.2.4
   Adenosine 5-triphosphate + Aspartate + 69.8615 prot_G00966 => Adenosine 5-diphosphate + Aspartyl-4-phosphate  (chloroplast)
   Genes: ATTsu_0_4G27140

42. ATP:L-aspartate 4-phosphotransferase, EC 2.7.2.4
   Adenosine 5-triphosphate + Aspartate + 43.3834 prot_G01564 => Adenosine 5-diphosphate + Aspartyl-4-phosphate  (chloroplast)
   Genes: ATTsu_0_5G21140

43. O-acetyl-L-serine:thiosulfate 2-amino-2-carboxyethyltransferase, EC 2.5.1.144
   Thiosulfate + O-Acetyl-L-serine + 1.8657 prot_O22682 => Acetate + H+, proton + S-Sulfo-L-cysteine  (chloroplast)
   Genes: At3g03630
   Note: Imported from aragem model, gpr from Uniprot

Genes: ATTsu_0_3G10130, ATTsu_0_2G17320, ATTsu_0_3G11090, ATTsu_0_4G27140, ATTsu_0_5G21140, ATTsu_0_2G22060, ATTsu_0_4G39200, ATTsu_0_2G42890, ATTsu_0_1G26450, ATTsu_0_3G28790, ATTsu_0_4G41510, At3g03630, ATTsu_0_2G17650, ATTsu_0_4G42940, ATTsu_0_5G28600